1334 (emmaatlls/git_repository_emma): Nucleotides and nucleic acids
Organism: an organism or community that the file does not name
7 reactions and 5 genes.
The model file names no subsystems; reactions are grouped by the subsystem or pathway that their identifiers have in BiGG, VMH, KEGG or MetaCyc, so a group may be only a fragment of its pathway.

reaction | equation | compartment | EC | gene rule | PMID
3  nucleotidase  3  AMP | 3 AMP + H2O <-> Adenosine + Phosphate | cytosol | 3.1.3.6 | BIPGIN_02837 | -
3  nucleotidase  3  UMP | 3 UMP + H2O <-> Phosphate + Uridine | cytosol | 3.1.3.6 | BIPGIN_02837 | -
3  nucleotidase  3  cMP | 3 CMP + H2O <-> Cytidine + Phosphate | cytosol | 3.1.3.6 | BIPGIN_02837 | -
3  nucleotidase  guanosine 3  phosphate | Guanosine 3 phosphate + H2O <-> Guanosine + Phosphate | cytosol | 3.1.3.6 | BIPGIN_02837 | -
Deoxycytidine kinase | ATP + Deoxycytidine -> ADP + DCMP + H+ | cytosol | 2.7.1.145, 2.7.1.213, 2.7.1.74 | - | -
Phosphoribosylformylglycinamidine synthase | ATP + N2-Formyl-N1-(5-phospho-D-ribosyl)glycinamide + L-Glutamine + H2O -> ADP + 2-(Formamido)-N1-(5-phospho-D-ribosyl)acetamidine + L-Glutamate + 2 H+ + Phosphate | cytosol | 6.3.5.3 | BIPGIN_00973 | -
Uricase | 2 H2O + O2 + Urate -> Allantoin + CO2 + Hydrogen peroxide | cytosol | 1.7.3.3 | BIPGIN_01658 and BIPGIN_01678 and BIPGIN_02054 | -

Genes: BIPGIN_02837, BIPGIN_00973, BIPGIN_01658, BIPGIN_01678, BIPGIN_02054